MetaCyc:trans-zeatin biosynthesis in Arabidopsis thaliana
Subsystem of Model Exported from COBRA Toolbox (emilpaulitz/PCM), a genome-scale metabolic model of Arabidopsis thaliana. It holds 3 reactions and 1 gene.

1. trans-Zeatin riboside diphosphate dephosphorylation (R08064)
   H2O, water + trans-Zeatin riboside diphosphate <=> Orthophosphate + 2 H+, proton + trans-Zeatin riboside monophosphate  (chloroplast)

2. dimethylallyl-diphosphate:ADP dimethylallyltransferase (R08052), EC 2.5.1.112
   Adenosine 5-diphosphate + 3 H+, proton + Dimethylallyl_diphosphate => Diphosphate, Pyrophosphate + N6-Prenyladenosine 5'-diphosphate  (chloroplast)
   Genes: LOC102595379

3. dimethylallyl-diphosphate:ATP dimethylallyltransferase (R08051), EC 2.5.1.112
   Adenosine 5-triphosphate + 4 H+, proton + Dimethylallyl_diphosphate => Diphosphate, Pyrophosphate + N6-Prenyladenosine 5'-triphosphate  (chloroplast)
   Genes: LOC102595379